Streptomycin biosynthesis in Bordetella petrii (strain ATCC BAA-461 / DSM 12804 / CCUG 43448)
Subsystem of Path2Models BMID000000141046, a genome-scale metabolic model of Bordetella petrii (strain ATCC BAA-461 / DSM 12804 / CCUG 43448). It holds 7 reactions and 12 genes.
The model assigns no subsystems; reactions are grouped by the KEGG pathway of their KEGG reaction, so a group may be only a fragment of its pathway. Arrows are two-way because the pipeline did not curate directions.

reaction | equation | compartment | EC | gene rule | PMID
dTDP-6-deoxy-L-talose:NADP+ 4-oxidoreductase | H(+) + dTDP-4-dehydro-6-deoxy-L-mannose(2-) + NADPH ⇌ NADP(+) + dTDP-6-deoxy-beta-L-mannose | intracellular | 1.1.1.133, 1.1.1.134 | Bpet4801 or MetaCyc_GJBO_4872_MONOMER | -
dTDP-4-dehydro-6-deoxy-D-glucose 3,5-epimerase | dTDP-4-dehydro-6-deoxy-L-mannose(2-) ⇌ dTDP-4-dehydro-6-deoxy-alpha-D-glucose | intracellular | 5.1.3.13 | Bpet4802 or MetaCyc_GJBO_4873_MONOMER | -
dTDPglucose 4,6-hydro-lyase | H2O + dTDP-4-dehydro-6-deoxy-alpha-D-glucose ⇌ dTDP-alpha-D-glucose | intracellular | 4.2.1.46 | Bpet2390 or Bpet4800 or MetaCyc_GJBO_4871_MONOMER | -
dTTP:alpha-D-glucose-1-phosphate thymidylyltransferase | H(+) + diphosphate(3-) + dTDP-alpha-D-glucose ⇌ H(+) + dTTP(3-) + alpha-D-glucose 1-phosphate(2-) | intracellular | 2.7.7.24, 2.7.7.33 | - | -
alpha-D-Glucose 1-phosphate 1,6-phosphomutase | beta-D-glucose 6-phosphate(2-) ⇌ alpha-D-glucose 1-phosphate(2-) | intracellular | 5.4.2.2, 5.4.2.5 | Bpet4021 | -
1D-myo-inositol-3-phosphate lyase (isomerizing) | beta-D-glucose 6-phosphate(2-) ⇌ 1D-myo-inositol 3-phosphate(2-) | intracellular | 5.5.1.4 | - | -
1D-myo-Inositol 3-phosphate phosphohydrolase | H2O + 1D-myo-inositol 3-phosphate(2-) ⇌ myo-inositol + phosphate | intracellular | 3.1.3.25 | Bpet0717 or Bpet3457 or MetaCyc_GJBO_726_MONOMER or MetaCyc_GJBO_3452_MONOMER | -

Genes: Bpet0717, Bpet3457, MetaCyc_GJBO_726_MONOMER, MetaCyc_GJBO_3452_MONOMER, Bpet4801, MetaCyc_GJBO_4872_MONOMER, Bpet4802, MetaCyc_GJBO_4873_MONOMER, Bpet2390, Bpet4800, MetaCyc_GJBO_4871_MONOMER, Bpet4021